A KEGG organism pathway
Organism: Canis lupus dingo (dingo) (Eukaryotes > Animals > Mammals > Carnivora)
Genes are placed on KEGG's reference pathway by orthology. The organism may not use every step.

Reaction sequence 1:
Step 1: Palmitoyl-CoA => 3-Dehydrosphinganine. Palmitoyl-CoA + L-Serine <=> 3-Dehydrosphinganine + CoA + CO2 (R01281, EC 2.3.1.50). Catalysed by serine palmitoyltransferase: SPTLC1 (112644839), SPTLC2 (112656932), SPTLC3 (112673579).
Step 2: 3-Dehydrosphinganine => Sphinganine. Sphinganine + NADP+ <=> 3-Dehydrosphinganine + NADPH + H+ (R02978, EC 1.1.1.102). Catalysed by 3-dehydrosphinganine reductase: KDSR (112644025).
Step 3: Sphinganine => Dihydroceramide. Acyl-CoA + Sphinganine <=> CoA + Dihydroceramide (R06517, EC 2.3.1.291, 2.3.1.297, 2.3.1.298, 2.3.1.299). Catalysed by sphingoid base N-stearoyltransferase: CERS1 (112666914); sphingoid base N-palmitoyltransferase: CERS6 (112668042), CERS5 (112678319); very-long-chain ceramide synthase: CERS2 (112663997), CERS4 (112666409); very-long-chain ceramide synthase / ultra-long-chain ceramide synthase: CERS3 (112653663).
Step 4: Dihydroceramide => N-Acylsphingosine. Dihydroceramide + 2 Ferrocytochrome b5 + Oxygen + 2 H+ <=> N-Acylsphingosine + 2 Ferricytochrome b5 + 2 H2O (R06519, EC 1.14.19.17). Catalysed by sphingolipid 4-desaturase/C4-monooxygenase: DEGS1 (112648843), DEGS2 (112658000).
Step 5: N-Acylsphingosine => Sphingosine. N-Acylsphingosine + H2O <=> Fatty acid + Sphingosine (R01494, EC 3.5.1.23). Catalysed by alkaline ceramidase: ACER2 (112649808), ACER1 (112666366); acid ceramidase: ASAH1 (112672246); neutral ceramidase: 112656250.

Reaction sequence 2:
Step 1: N-Acylsphingosine => Glucosylceramide. UDP-glucose + N-Acylsphingosine <=> UDP + Glucosylceramide (R01497, EC 2.4.1.80). Catalysed by ceramide glucosyltransferase: UGCG (112649782).
Step 2: Glucosylceramide => Lactosylceramide. Glucosylceramide + UDP-alpha-D-galactose <=> Lactosylceramide + UDP (R03354, EC 2.4.1.274). Catalysed by beta-1,4-galactosyltransferase 6: B4GALT6 (112647909); beta-1,4-galactosyltransferase 5: B4GALT5 (112674102).

Reaction sequence 3:
Step 1: Sphingosine => Sphingosine 1-phosphate. Sphingosine + ATP <=> Sphingosine 1-phosphate + ADP (R01926, EC 2.7.1.91). Catalysed by sphingosine kinase: SPHK2 (112645197), SPHK1 (112672834).
Step 2: Sphingosine 1-phosphate => Ethanolamine phosphate. Sphingosine 1-phosphate <=> Ethanolamine phosphate + Hexadecenal (R06516, EC 4.1.2.27). Catalysed by sphinganine-1-phosphate aldolase: SGPL1 (112651391).

Reaction sequence 4:
Step 1: N-Acylsphingosine => Galactosylceramide. UDP-alpha-D-galactose + N-Acylsphingosine <=> UDP + Galactosylceramide (R01500, EC 2.4.1.47). Catalysed by ceramide galactosyltransferase: UGT8 (112671694).
Step 2: Galactosylceramide => Sulfatide. 3'-Phosphoadenylyl sulfate + Galactosylceramide <=> Adenosine 3',5'-bisphosphate + Sulfatide (R04017, EC 2.8.2.11). Catalysed by galactosylceramide sulfotransferase: GAL3ST1 (112676813).
Step 3: New starting compound: 1-Alkyl-2-acylglycerol => Galactosyl-1-alkyl-2-acylglycerol. 1-Alkyl-2-acylglycerol + UDP-alpha-D-galactose <=> Galactosyl-1-alkyl-2-acylglycerol + UDP (R10804, EC 2.4.1.47). Catalysed by ceramide galactosyltransferase: UGT8.
Step 4: Galactosyl-1-alkyl-2-acylglycerol => Seminolipid. 3'-Phosphoadenylyl sulfate + Galactosyl-1-alkyl-2-acylglycerol <=> Adenosine 3',5'-bisphosphate + Seminolipid (R10805, EC 2.8.2.11). Catalysed by galactosylceramide sulfotransferase: GAL3ST1.

Further reactions:
  Dihydroceramide => Sphinganine. Dihydroceramide + H2O <=> Fatty acid + Sphinganine (R06518, EC 3.5.1.23). Catalysed by dihydroceramidase: ACER3 (112642145); acid ceramidase: ASAH1; neutral ceramidase: 112656250.
  Sphinganine => Sphinganine 1-phosphate. ATP + Sphinganine <=> ADP + Sphinganine 1-phosphate (R02976, EC 2.7.1.91). Catalysed by sphingosine kinase: SPHK2, SPHK1.
  Sphinganine 1-phosphate => Ethanolamine phosphate. Sphinganine 1-phosphate <=> Ethanolamine phosphate + Hexadecanal (R02464, EC 4.1.2.27). Catalysed by sphinganine-1-phosphate aldolase: SGPL1.
  Sphinganine 1-phosphate => Sphinganine. Sphinganine 1-phosphate + H2O <=> Sphinganine + Orthophosphate (R06520, EC 3.1.3.4). Catalysed by phospholipid phosphatase: PLPP3 (112647092), PLPP1 (112660482), PLPP2 (112666137); sphingosine-1-phosphate phosphatase 1: SGPP1 (112657079); sphingosine-1-phosphate phosphotase 2: SGPP2 (112656620).
  Phytoceramide => Phytosphingosine. Phytoceramide + H2O <=> Fatty acid + Phytosphingosine (R06528, EC 3.5.1.23). Catalysed by acid ceramidase: ASAH1; neutral ceramidase: 112656250.
  N-Acylsphingosine => Ceramide 1-phosphate. ATP + N-Acylsphingosine <=> ADP + Ceramide 1-phosphate (R01495, EC 2.7.1.138). Catalysed by ceramide kinase: CERK (112665942).
  Ceramide 1-phosphate => N-Acylsphingosine. Ceramide 1-phosphate + H2O <=> N-Acylsphingosine + Orthophosphate (R06522, EC 3.1.3.4). Catalysed by phospholipid phosphatase: PLPP3, PLPP1, PLPP2; sphingosine-1-phosphate phosphatase 1: SGPP1; sphingosine-1-phosphate phosphotase 2: SGPP2.
  Galactosylceramide => N-Acylsphingosine. Galactosylceramide + H2O <=> D-Galactose + N-Acylsphingosine (R03617, EC 3.2.1.46). Catalysed by galactosylceramidase: GALC (112657728).
  Sphingomyelin => N-Acylsphingosine. Sphingomyelin + H2O <=> N-Acylsphingosine + Choline phosphate (R02541, EC 3.1.4.12). Catalysed by sphingomyelin phosphodiesterase: SMPD1 (112667550); sphingomyelin phosphodiesterase 2: SMPD2 (112658394); sphingomyelin phosphodiesterase 3: SMPD3 (112646536); sphingomyelin phosphodiesterase 4: SMPD4 (112677002); ectonucleotide pyrophosphatase/phosphodiesterase family member 7: ENPP7 (112672892), 112679056.
  N-Acylsphingosine <=> Sphingomyelin. N-Acylsphingosine + Phosphatidylcholine <=> Sphingomyelin + 1,2-Diacyl-sn-glycerol (R08969, EC 2.7.8.27). Catalysed by sphingomyelin synthase / ceramide phosphoethanolamine synthase / phosphatidylethanolamine phospholipase C: SGMS1 (112656219), SGMS2 (112671615).
  N-Acylsphingosine => Ceramide phosphoethanolamine. Phosphatidylethanolamine + N-Acylsphingosine <=> Ceramide phosphoethanolamine + 1,2-Diacyl-sn-glycerol (R13541, EC 2.7.8.48). Catalysed by sphingomyelin synthase / ceramide phosphoethanolamine synthase / phosphatidylethanolamine phospholipase C: SGMS1, SGMS2; ceramide phosphoethanolamine synthase / phosphatidylethanolamine phospholipase C: SAMD8 (112651299).
  Digalactosylceramide => Galactosylceramide. Digalactosylceramide + H2O <=> Galactosylceramide + D-Galactose (R04019, EC 3.2.1.22). Catalysed by alpha-galactosidase: GLA (112649415).
  Sulfatide => Galactosylceramide. Sulfatide + H2O <=> Galactosylceramide + Sulfate (R04856, EC 3.1.6.8). Catalysed by arylsulfatase A: ARSA (112665381).
  Digalactosylceramide => Digalactosylceramide sulfate. 3'-Phosphoadenylyl sulfate + Digalactosylceramide <=> Adenosine 3',5'-bisphosphate + Digalactosylceramide sulfate (R05105, EC 2.8.2.11). Catalysed by galactosylceramide sulfotransferase: GAL3ST1.
  Sphingosine => N-Acylsphingosine. Acyl-CoA + Sphingosine <=> CoA + N-Acylsphingosine (R01496, EC 2.3.1.291, 2.3.1.297, 2.3.1.298, 2.3.1.299). Catalysed by sphingoid base N-stearoyltransferase: CERS1; sphingoid base N-palmitoyltransferase: CERS6, CERS5; very-long-chain ceramide synthase: CERS2, CERS4; very-long-chain ceramide synthase / ultra-long-chain ceramide synthase: CERS3.
  Sphingosine => Psychosine. UDP-alpha-D-galactose + Sphingosine <=> UDP + Psychosine (R01928, EC 2.4.1.47). Catalysed by ceramide galactosyltransferase: UGT8.
  Psychosine => Sphingosine. Psychosine + H2O <=> D-Galactose + Sphingosine (R13179, EC 3.2.1.46). Catalysed by galactosylceramidase: GALC.
  Glucosylceramide => N-Acylsphingosine. Glucosylceramide + H2O <=> D-Glucose + N-Acylsphingosine (R01498, EC 3.2.1.45). Catalysed by glucosylceramidase: GBA1 (112648936); non-lysosomal glucosylceramidase: GBA2 (112650161).
  Lactosylceramide => Glucosylceramide. Lactosylceramide + H2O <=> Glucosylceramide + D-Galactose (R03355, EC 3.2.1.23). Catalysed by beta-galactosidase: GLB1 (112668803).
  Lactosylceramide => Lactosylceramide sulfate. 3'-Phosphoadenylyl sulfate + Lactosylceramide <=> Adenosine 3',5'-bisphosphate + Lactosylceramide sulfate (R12960, EC 2.8.2.11). Catalysed by galactosylceramide sulfotransferase: GAL3ST1.
  Lactosylceramide sulfate => Lactosylceramide. Lactosylceramide sulfate + H2O <=> Lactosylceramide + Sulfate (R12961, EC 3.1.6.8). Catalysed by arylsulfatase A: ARSA.
  Lactosylceramide sulfate => Gangliotriaosylceramide-II3 sulfate. UDP-N-acetyl-D-galactosamine + Lactosylceramide sulfate <=> UDP + Gangliotriaosylceramide-II3 sulfate (R12962, EC 2.4.1.92). Catalysed by (N-Acetylneuraminyl)-galactosylglucosylceramide N-acetylgalactosaminyltransferase: B4GALNT1 (112677966).
  Gangliotriaosylceramide-II3 sulfate => Lactosylceramide sulfate. Gangliotriaosylceramide-II3 sulfate + H2O <=> Lactosylceramide sulfate + N-Acetyl-D-galactosamine (R12963, EC 3.2.1.52). Catalysed by hexosaminidase: HEXB (112660490), HEXA (112675639).
  Sphingosine 1-phosphate => Sphingosine. Sphingosine 1-phosphate + H2O <=> Sphingosine + Orthophosphate (R06521, EC 3.1.3.4). Catalysed by phospholipid phosphatase: PLPP3, PLPP1, PLPP2; sphingosine-1-phosphate phosphatase 1: SGPP1; sphingosine-1-phosphate phosphotase 2: SGPP2.
  GM4 => Galactosylceramide. Galactosylceramide + N-Acetylneuraminate <=> GM4 + H2O (R04018, EC 3.2.1.18). Catalysed by sialidase-1: NEU1 (112641329); sialidase-2/3/4: NEU3 (112667420), NEU2 (112669915), NEU4 (112670048).
  Globoside => alpha-D-Galactosyl-(1->4)-beta-D-galactosyl-(1->4)-beta-D-glucosyl-(1<->1)-ceramide. alpha-D-Galactosyl-(1->4)-beta-D-galactosyl-(1->4)-beta-D-glucosyl-(1<->1)-ceramide + N-Acetyl-D-galactosamine <=> Globoside + H2O (R04184, EC 3.2.1.52). Catalysed by hexosaminidase: HEXB, HEXA.
  alpha-D-Galactosyl-(1->4)-beta-D-galactosyl-(1->4)-beta-D-glucosyl-(1<->1)-ceramide => Lactosylceramide. alpha-D-Galactosyl-(1->4)-beta-D-galactosyl-(1->4)-beta-D-glucosyl-(1<->1)-ceramide + H2O <=> D-Galactose + Lactosylceramide (R03618, EC 3.2.1.22). Catalysed by alpha-galactosidase: GLA.
  D-Galactosyl-N-acetyl-D-galactosaminyl-(N-acetylneuraminyl)-D-galactosyl-D-glucosylceramide => N-Acetyl-D-galactosaminyl-(N-acetylneuraminyl)-D-galactosyl-D-glucosylceramide. D-Galactosyl-N-acetyl-D-galactosaminyl-(N-acetylneuraminyl)-D-galactosyl-D-glucosylceramide + H2O <=> N-Acetyl-D-galactosaminyl-(N-acetylneuraminyl)-D-galactosyl-D-glucosylceramide + D-Galactose (R04633, EC 3.2.1.23). Catalysed by beta-galactosidase: GLB1.
  N-Acetyl-D-galactosaminyl-(N-acetylneuraminyl)-D-galactosyl-D-glucosylceramide => GM3. N-Acetyl-D-galactosaminyl-(N-acetylneuraminyl)-D-galactosyl-D-glucosylceramide + H2O <=> GM3 + N-Acetyl-D-galactosamine (R04586, EC 3.2.1.52). Catalysed by hexosaminidase: HEXB, HEXA.
  GM3 => Lactosylceramide. Lactosylceramide + N-Acetylneuraminate <=> GM3 + H2O (R03491, EC 3.2.1.18). Catalysed by sialidase-1: NEU1; sialidase-2/3/4: NEU3, NEU2, NEU4.
  GA1 => GA2. GA1 + H2O <=> GA2 + D-Galactose (R05112, EC 3.2.1.23). Catalysed by beta-galactosidase: GLB1.
  GA2 => Lactosylceramide. GA2 + H2O <=> Lactosylceramide + N-Acetyl-D-galactosamine (R03492, EC 3.2.1.52). Catalysed by hexosaminidase: HEXB, HEXA.
  D-Glucosylsphingosine => Sphingosine. D-Glucosylsphingosine + H2O <=> D-Glucose + Sphingosine (R13178, EC 3.2.1.45). Catalysed by glucosylceramidase: GBA1; non-lysosomal glucosylceramidase: GBA2.

Other genes on the map:
  PSAP (112651180): saposin [K12382]
  GM2A (112651421): ganglioside GM2 activator [K12383]

This pathway is Sphingolipid metabolism - Canis lupus dingo (dingo).
KEGG pathway clud00600
Class: Metabolism > Lipid metabolism

Modules complete in this genome:
  Lactosylceramide biosynthesis (M00066)
  Sphingosine biosynthesis (M00099)
  Sphingosine degradation (M00100)
  Sulfoglycolipids biosynthesis, ceramide/1-alkyl-2-acylglycerol => sulfatide/seminolipid (M00067)
  Ceramide biosynthesis (M00094)
